KBase model GCF_000184745.1: Purine metabolism
Organism: Variovorax paradoxus EPS
54 reactions and 63 genes.
The model file names no subsystems; reactions are grouped by the subsystem or pathway that their identifiers have in BiGG, VMH, KEGG or MetaCyc, so a group may be only a fragment of its pathway.

1. guanosine-3',5'-bis(diphosphate) 3'-diphosphohydrolase (rxn00242_c0), EC 3.1.7.2
   H2O + Guanosine 3',5'-bis(diphosphate) => PPi + GDP  (cytosol)
   Genes: VARPA_RS24765

2. (S)-ureidoglycolate amidohydrolase (decarboxylating) (rxn00327_c0), EC 3.5.1.116, 3.5.3.19
   H2O + 2 H+ + Ureidoglycolate => CO2 + 2 NH3 + Glyoxalate  (cytosol)
   Genes: VARPA_RS04425

3. ATP:AMP phosphotransferase (rxn00097_c0), EC 2.7.4.3
   ATP + AMP + H+ <=> 2 ADP  (cytosol)
   Genes: VARPA_RS16395

4. AMP phosphoribohydrolase (rxn00131_c0), EC 3.2.2.4
   H2O + AMP <=> ribose-5-phosphate + Adenine  (cytosol)
   Genes: VARPA_RS28150

5. Adenosine ribohydrolase (rxn00927_c0), EC 3.2.2.1, 3.2.2.7, 3.2.2.8
   H2O + Adenosine <=> D-Ribose + Adenine  (cytosol)
   Genes: VARPA_RS00885 and VARPA_RS04270

6. Xanthosine ribohydrolase (rxn01545_c0), EC 3.2.2.1, 3.2.2.8
   H2O + Xanthosine <=> D-Ribose + XAN  (cytosol)
   Genes: VARPA_RS04270 and VARPA_RS00885

7. Inosine ribohydrolase (rxn01299_c0), EC 3.2.2.1, 3.2.2.2, 3.2.2.8
   H2O + Inosine <=> D-Ribose + HYXN  (cytosol)
   Genes: VARPA_RS00885 and VARPA_RS04270

8. Guanosine ribohydrolase (rxn01226_c0), EC 3.2.2.1, 3.2.2.8
   H2O + Guanosine <=> D-Ribose + Guanine  (cytosol)
   Genes: VARPA_RS00885 and VARPA_RS04270

9. GMP:diphosphate 5-phospho-alpha-D-ribosyltransferase (rxn00915_c0), EC 2.4.2.22, 2.4.2.7, 2.4.2.8
   PRPP + Guanine => PPi + H+ + GMP  (cytosol)
   Genes: VARPA_RS18420

10. inosine-5'-phosphate:NADP+ oxidoreductase (aminating) (rxn00837_c0), EC 1.6.6.8, 1.7.1.7
   NADPH + 2 H+ + GMP => NADP + NH3 + IMP  (cytosol)
   Genes: VARPA_RS08410

11. IMP:L-aspartate ligase (GDP-forming) (rxn00838_c0), EC 6.3.4.4
   GTP + L-Aspartate + IMP => Phosphate + GDP + 2 H+ + Adenylosuccinate  (cytosol)
   Genes: VARPA_RS22280 and VARPA_RS18425

12. N6-(1,2-dicarboxyethyl)AMP AMP-lyase (fumarate-forming) (rxn00800_c0), EC 4.3.2.2
   Adenylosuccinate <=> AMP + Fumarate  (cytosol)
   Genes: VARPA_RS11515 and VARPA_RS29375 and VARPA_RS02780

13. 1-(5'-Phosphoribosyl)-5-amino-4-(N-succinocarboxamide)-imidazole AMP-lyase (rxn03136_c0), EC 4.3.2.2
   SAICAR <=> H+ + Fumarate + AICAR  (cytosol)
   Genes: VARPA_RS11515 and VARPA_RS29375 and VARPA_RS02780

14. 10-Formyltetrahydrofolate:5'-phosphoribosyl-5-amino-4-imidazolecarboxamide formyltransferase (rxn03137_c0), EC 2.1.2.3
   10-Formyltetrahydrofolate + AICAR <=> Tetrahydrofolate + FAICAR  (cytosol)
   Genes: VARPA_RS26090

15. 10-Formyltetrahydrofolate:5'-phosphoribosylglycinamide formyltransferase (rxn03004_c0), EC 2.1.2.2
   10-Formyltetrahydrofolate + GAR <=> H+ + Tetrahydrofolate + N-Formyl-GAR  (cytosol)
   Genes: VARPA_RS06875

16. 5'-Phosphoribosylformylglycinamide:L-glutamine amido-ligase (ADP-forming) (rxn03084_c0), EC 6.3.5.3
   H2O + ATP + L-Glutamine + N-Formyl-GAR => ADP + Phosphate + L-Glutamate + H+ + 5'-Phosphoribosylformylglycinamidine  (cytosol)
   Genes: VARPA_RS15955

17. 2-(Formamido)-N1-(5-phosphoribosyl)acetamidine cyclo-ligase (ADP-forming) (rxn02937_c0), EC 6.3.3.1
   ATP + 5'-Phosphoribosylformylglycinamidine <=> ADP + Phosphate + H+ + AIR  (cytosol)
   Genes: VARPA_RS08120

18. IMP 1,2-hydrolase (decyclizing) (rxn00832_c0), EC 2.1.2.3, 3.5.4.10
   H2O + IMP <=> FAICAR  (cytosol)
   Genes: VARPA_RS26090

19. Inosine 5'-monophosphate phosphohydrolase (rxn00831_c0), EC 3.1.3.5, 3.1.3.99
   H2O + IMP => Phosphate + Inosine  (cytosol)
   Genes: VARPA_RS05740 and VARPA_RS04705 and VARPA_RS21610

20. IMP:NAD+ oxidoreductase (rxn00834_c0), EC 1.1.1.205
   H2O + NAD + IMP <=> NADH + H+ + XMP  (cytosol)
   Genes: VARPA_RS14305 and VARPA_RS09170

21. Xanthosine-5'-phosphate:L-glutamine amido-ligase (AMP-forming) (rxn00917_c0), EC 6.3.5.2
   H2O + ATP + L-Glutamine + XMP => PPi + AMP + L-Glutamate + 3 H+ + GMP  (cytosol)
   Genes: VARPA_RS14320

22. Guanosine 5'-monophosphate phosphohydrolase (rxn00913_c0), EC 3.1.3.5
   H2O + GMP => Phosphate + Guanosine  (cytosol)
   Genes: VARPA_RS05740 and VARPA_RS04705 and VARPA_RS21610

23. ATP:GMP phosphotransferase (rxn00239_c0), EC 2.7.4.8
   ATP + H+ + GMP <=> ADP + GDP  (cytosol)
   Genes: VARPA_RS24755

24. Xanthosine 5'-phosphate phosphohydrolase (rxn01961_c0), EC 3.1.3.5
   H2O + XMP => Phosphate + Xanthosine  (cytosol)
   Genes: VARPA_RS05740 and VARPA_RS04705 and VARPA_RS21610

25. Guanine aminohydrolase (rxn01225_c0), EC 3.5.4.3
   H2O + H+ + Guanine => NH3 + XAN  (cytosol)
   Genes: VARPA_RS05710 and VARPA_RS22385

26. hypoxanthine:NAD+ oxidoreductase (rxn01297_c0), EC 1.17.1.4
   H2O + NAD + HYXN <=> NADH + H+ + XAN  (cytosol)
   Genes: VARPA_RS23470 or VARPA_RS22525 or VARPA_RS22530 or VARPA_RS22530

27. xanthine:NAD+ oxidoreductase (rxn01522_c0), EC 1.1.1.204, 1.17.1.4
   H2O + NAD + XAN => NADH + H+ + Urate  (cytosol)
   Genes: VARPA_RS23470 or (VARPA_RS22530 and VARPA_RS22525)

28. XMP:pyrophosphate phosphoribosyltransferase (rxn01544_c0), EC 2.4.2.22, 2.4.2.8
   PRPP + XAN => PPi + H+ + XMP  (cytosol)
   Genes: VARPA_RS18420

29. 1-(5-Phospho-D-ribosyl)-5-amino-4-imidazolecarboxylate carboxy-lyase (rxn02938_c0), EC 4.1.1.21
   H+ + 5'-Phosphoribosyl-4-carboxy-5-aminoimidazole => CO2 + AIR  (cytosol)
   Genes: (VARPA_RS28995 and VARPA_RS28990) or VARPA_RS28990 or VARPA_RS28995

30. 2'-Deoxyguanosine 5'-monophosphate phosphohydrolase (rxn01445_c0), EC 3.1.3.5
   H2O + dGMP => Phosphate + Deoxyguanosine  (cytosol)
   Genes: VARPA_RS05740 and VARPA_RS04705 and VARPA_RS21610

31. dGTP triphosphohydrolase (rxn01352_c0), EC 3.1.5.1
   H2O + dGTP <=> Deoxyguanosine + Triphosphate  (cytosol)
   Genes: VARPA_RS06150

32. rxn04457 (rxn04457_c0)
   5-Hydroxy-2-oxo-4-ureido-2,5-dihydro-1H-imidazole-5-carboxylate => CO2 + (R)-Allantoin  (cytosol)

33. 5-phosphoribosylamine:diphosphate phospho-alpha-D-ribosyltransferase (glutamate-amidating) (rxn00790_c0), EC 2.4.2.14
   H2O + L-Glutamine + PRPP => PPi + L-Glutamate + H+ + 5-Phosphoribosylamine  (cytosol)
   Genes: VARPA_RS21710

34. 5-Phospho-D-ribosylamine:glycine ligase (ADP-forming) (rxn02895_c0), EC 6.3.4.13
   ATP + Glycine + 5-Phosphoribosylamine => ADP + Phosphate + H+ + GAR  (cytosol)
   Genes: VARPA_RS13565

35. ATP:GDP phosphotransferase (rxn00237_c0), EC 2.7.4.6
   ATP + GDP <=> ADP + GTP  (cytosol)
   Genes: VARPA_RS18500

36. Adenosine 5'-monophosphate phosphohydrolase (rxn00132_c0), EC 3.1.3.5
   H2O + AMP => Phosphate + Adenosine  (cytosol)
   Genes: VARPA_RS05740 and VARPA_RS04705 and VARPA_RS21610

37. Adenosine aminohydrolase (rxn01137_c0), EC 3.5.4.4
   H2O + H+ + Adenosine => NH3 + Inosine  (cytosol)
   Genes: VARPA_RS22430 and VARPA_RS09180

38. P1,P4-bis(5'-adenosyl)-tetraphosphate nucleotidebisphosphohydrolase (rxn00095_c0), EC 3.6.1.41
   H2O + AppppA => 2 ADP  (cytosol)
   Genes: VARPA_RS22300

39. ATP:(d)GMP phosphotransferase (rxn01509_c0), EC 2.7.4.12, 2.7.4.8
   ATP + H+ + dGMP <=> ADP + dGDP  (cytosol)
   Genes: VARPA_RS24755

40. ATP:dGDP phosphotransferase (rxn01353_c0), EC 2.7.4.6
   ATP + dGDP <=> ADP + dGTP  (cytosol)
   Genes: VARPA_RS18500

41. 1-(5-Phosphoribosyl)-5-amino-4-carboxyimidazole:L-aspartate ligase (ADP-forming) (rxn03147_c0), EC 6.3.2.6
   ATP + L-Aspartate + 5'-Phosphoribosyl-4-carboxy-5-aminoimidazole => ADP + Phosphate + H+ + SAICAR  (cytosol)
   Genes: VARPA_RS29020

42. ATP:IDP phosphotransferase (rxn00515_c0), EC 2.7.4.6
   ATP + IDP <=> ADP + ITP  (cytosol)
   Genes: VARPA_RS18500

43. ADPribose ribophosphohydrolase (rxn00775_c0), EC 3.6.1.-, 3.6.1.13, 3.6.1.21
   H2O + ADPribose => AMP + 2 H+ + ribose-5-phosphate  (cytosol)
   Genes: VARPA_RS28360 and VARPA_RS20005

44. 2'-Deoxyadenosine 5'-diphosphate:oxidized-thioredoxin 2'-oxidoreductase (rxn05231_c0), EC 1.17.4.1
   ADP + trdrd => H2O + dADP + trdox  (cytosol)
   Genes: VARPA_RS05045 or VARPA_RS05050

45. ATP:dAMP phosphotransferase (rxn01127_c0), EC 2.7.4.11, 2.7.4.3
   ATP + H+ + dAMP <=> ADP + dADP  (cytosol)
   Genes: VARPA_RS16395

46. ATP:dADP phosphotransferase (rxn00839_c0), EC 2.7.4.6
   ATP + dADP <=> ADP + dATP  (cytosol)
   Genes: VARPA_RS18500

47. ATP:sulfate adenylyltransferase (rxn00379_c0), EC 2.7.7.4
   ATP + Sulfate <=> PPi + APS  (cytosol)
   Genes: VARPA_RS13100 or VARPA_RS13095

48. ATP:adenylylsulfate 3'-phosphotransferase (rxn00361_c0), EC 2.7.1.25
   ATP + APS <=> ADP + 3-phosphoadenylylsulfate + H+  (cytosol)
   Genes: VARPA_RS16230

49. ATP:GTP 3'-diphosphotransferase (rxn00303_c0), EC 2.7.6.5
   ATP + GTP <=> AMP + 2 H+ + Guanosine 5'-triphosphate,3'-diphosphate  (cytosol)
   Genes: VARPA_RS16650 or VARPA_RS24765 or VARPA_RS15610

50. ATP diphosphate-lyase (cyclizing; 3',5'-cyclic-AMP-forming) (rxn00065_c0), EC 4.6.1.1
   ATP => PPi + H+ + cAMP  (cytosol)
   Genes: (VARPA_RS11485 and VARPA_RS00610 and VARPA_RS14720 and VARPA_RS29565 and VARPA_RS25425 and VARPA_RS13070 and VARPA_RS29485 and VARPA_RS29730) or (VARPA_RS11485 and VARPA_RS00610 and VARPA_RS14720 and VARPA_RS29565 and VARPA_RS25425 and VARPA_RS13070 and VARPA_RS29485 and VARPA_RS29730)

51. Urea amidohydrolase (rxn00101_c0), EC 3.5.1.5
   H2O + 2 H+ + Urea => CO2 + 2 NH3  (cytosol)
   Genes: (VARPA_RS24230 and VARPA_RS24220 and VARPA_RS24235) or (VARPA_RS24260 and VARPA_RS22965 and VARPA_RS24250 and VARPA_RS24255)

52. 2'-Deoxyadenosine 5'-monophosphate phosphohydrolase (rxn01507_c0), EC 3.1.3.5
   H2O + dAMP => Phosphate + Deoxyadenosine  (cytosol)
   Genes: VARPA_RS05740 and VARPA_RS04705 and VARPA_RS21610

53. Deoxyadenosine aminohydrolase (rxn01858_c0), EC 3.5.4.4
   H2O + H+ + Deoxyadenosine => NH3 + Deoxyinosine  (cytosol)
   Genes: VARPA_RS22430 and VARPA_RS09180

54. 2'-Deoxyguanosine 5'-diphosphate:oxidized-thioredoxin 2'-oxidoreductase (rxn05233_c0), EC 1.17.4.1
   GDP + trdrd => H2O + dGDP + trdox  (cytosol)
   Genes: VARPA_RS05045 or VARPA_RS05050